One subsystem of Lactobacillus plantarum strain Nizo3400 (Tjmoutinho/Lactobacillus), a genome-scale metabolic model of Lactiplantibacillus plantarum: 7 reactions and 7 genes.
The model file names no subsystems; reactions are grouped by the subsystem or pathway that their identifiers have in BiGG, VMH, KEGG or MetaCyc, so a group may be only a fragment of its pathway.

1. L-Tyrosine:2-oxoglutarate aminotransferase, EC 2.6.1.1, 2.6.1.5, 2.6.1.57
   2-Oxoglutarate + L-Tyrosine <-> L-Glutamate + p-hydroxyphenylpyruvate  (cytosol)
   Genes: (1590_._222_._peg_._1331 or 1590_._222_._peg_._1521 or 1590_._222_._peg_._1522 or 1590_._222_._peg_._1635 or 1590_._222_._peg_._1842 or 1590_._222_._peg_._1844) or 1590_._222_._peg_._701

2. rxn03397_c, EC 2.1.1.201
   S-Adenosyl-L-methionine + 2-Octaprenyl-6-methoxy-1,4-benzoquinone -> S-Adenosyl-homocysteine + H+ + 2-Octaprenyl-3-methyl-6-methoxy-1,4-benzoquinone  (cytosol)

3. 2-Octaprenyl-3-methyl-6-methoxy-1,4-benzoquinone ,NADPH2:oxygen oxidoreductase, EC 1.14.13.-
   NADPH + O2 + H+ + 2-Octaprenyl-3-methyl-6-methoxy-1,4-benzoquinone -> H2O + NADP + 2-Octaprenyl-3-methyl-5-hydroxy-6-methoxy-1,4-benzoquinone  (cytosol)

4. 3-demethylubiquinone-9 3-o-methyltransferase, EC 2.1.1.64
   S-Adenosyl-L-methionine + 2-Octaprenyl-3-methyl-5-hydroxy-6-methoxy-1,4-benzoquinone -> S-Adenosyl-homocysteine + H+ + Ubiquinone-8  (cytosol)

5. all-trans-octaprenyl-diphosphate:4-hydroxybenzoate 3-octaprenyltransferase, EC 2.5.1.-, 2.5.1.39
   4-Hydroxybenzoate + Farnesylfarnesylgeraniol -> PPi + H+ + 3-Octaprenyl-4-hydroxybenzoate  (cytosol)

6. 3-octaprenyl-4-hydroxybenzoate carboxy-lyase, EC 4.1.1.-
   H+ + 3-Octaprenyl-4-hydroxybenzoate -> CO2 + 2-Octaprenylphenol  (cytosol)

7. S-adenosyl-L-methionine:3-(all-trans-octaprenyl)benzene-1,2-diol 2-O-methyltransferase, EC 2.1.1.222
   S-Adenosyl-L-methionine + 2-Octaprenyl-6-hydroxyphenol -> S-Adenosyl-homocysteine + H+ + 2-Octaprenyl-6-methoxyphenol  (cytosol)

Genes: 1590_._222_._peg_._1331, 1590_._222_._peg_._1521, 1590_._222_._peg_._1522, 1590_._222_._peg_._1635, 1590_._222_._peg_._1842, 1590_._222_._peg_._1844, 1590_._222_._peg_._701

Subsystem: Ubiquinone and other terpenoid-quinone biosynthesis